Reactions with no subsystem in Mahella australiensis (strain DSM 15567 / CIP 107919 / 50-1 BON) (part 3 of 4)
Subsystem of Path2Models BMID000000141131, a genome-scale metabolic model of Mahella australiensis (strain DSM 15567 / CIP 107919 / 50-1 BON). It holds 608 reactions and 378 genes.

323. MNXR22800_i
   2 a biotinylated [BCCP monomer] ⇌ a biotinylated [BCCP dimer]  (intracellular)

324. MNXR62044_i, EC 2.5.1.56
   H2O + N-acetyl-alpha-D-mannosamine + phosphoenolpyruvate ⇌ phosphate + N-acetylneuraminate  (intracellular)
   Genes: MetaCyc_GH33_1607_MONOMER

325. MNXR63849_i, EC 2.7.7.43
   H(+) + diphosphate(3-) + CMP-N-acetyl-beta-neuraminate ⇌ CTP(3-) + N-acetylneuraminate  (intracellular)

326. CTP:N-acylneuraminate cytidylyltransferase, EC 2.7.7.43
   diphosphate(3-) + CMP-N-acyl-beta-neuraminate ⇌ N-acylneuraminate + CTP(3-)  (intracellular)
   Genes: MetaCyc_GH33_1606_MONOMER
   KEGG R02599

327. MNXR9881_i, EC 3.6.1.5
   2 H2O + CTP(3-) ⇌ H(+) + 2 H(+) + CMP + 2 phosphate  (intracellular)

328. MNXR63932_i, EC 2.7.7.41
   H(+) + a 1,2-diacylglycerol-3-phosphate + CTP(3-) ⇌ diphosphate(3-) + a CDP-2,3,4-saturated-diacylglycerol  (intracellular)
   Genes: MetaCyc_GH33_1955_MONOMER

329. MNXR14612_i, EC 2.7.7.48, 2.7.7.6
   diphosphate(3-) + RNA ⇌ RNA + ribonucleoside triphosphate  (intracellular)
   Genes: MetaCyc_GH33_1014_MONOMER or MetaCyc_GH33_2175_MONOMER or MetaCyc_GH33_2211_MONOMER or MetaCyc_GH33_2212_MONOMER

330. MNXR17217_i, EC 2.7.7.56, 2.7.7.8
   RNA + ribonucleoside diphosphate ⇌ RNA + phosphate  (intracellular)
   Genes: MetaCyc_GH33_1076_MONOMER or MetaCyc_GH33_937_MONOMER

331. MNXR62120_i
   H2O + 2'-deoxyribonucleoside triphosphate + an oxidized flavodoxin ⇌ a reduced flavodoxin + ribonucleoside triphosphate  (intracellular)
   Genes: MetaCyc_GH33_1113_MONOMER

332. MNXR24365_i
   H2O + dATP + an oxidized flavodoxin ⇌ ATP + a reduced flavodoxin  (intracellular)

333. MNXR36946_i, EC 3.6.1.19
   H2O + ribonucleoside triphosphate ⇌ H(+) + diphosphate(3-) + a nucleoside monophosphate  (intracellular)
   Genes: MetaCyc_GH33_938_MONOMER

334. 5'-ribonucleotide phosphohydrolase, EC 3.1.3.31, 3.1.3.5
   H2O + a nucleoside monophosphate ⇌ ribonucleoside + phosphate  (intracellular)
   Genes: MetaCyc_GH33_983_MONOMER
   KEGG R07297

335. MNXR61637_i, EC 3.1.11.6
   H2O + single-stranded DNA ⇌ a single-stranded oligodeoxyribonucleotide + a nucleoside monophosphate  (intracellular)
   Genes: MetaCyc_GH33_810_MONOMER or MetaCyc_GH33_811_MONOMER

336. MNXR38001_i, EC 3.1.13.5
   a tRNA precursor with a 5' extension and a short 3' extension ⇌ a tRNA precursor with a 5' extension + a nucleoside monophosphate  (intracellular)

337. MNXR37999_i, EC 2.7.7.56
   ribonucleoside diphosphate + a tRNA precursor with a 5' extension ⇌ a tRNA precursor with a 5' extension and a short 3' extension + phosphate  (intracellular)
   Genes: MetaCyc_GH33_937_MONOMER

338. MNXR19665_i, EC 3.1.26.5
   a tRNA precursor with a 5' extension and a short 3' extension ⇌ a single-stranded RNA + a tRNA precursor with a short 3' extension  (intracellular)
   Genes: MetaCyc_GH33_3024_MONOMER

339. MNXR24308_i, EC 3.1.26.5
   a tRNA precursor with a 5' extension ⇌ a single-stranded RNA + an uncharged tRNA  (intracellular)
   Genes: MetaCyc_GH33_3024_MONOMER

340. MNXR19663_i, EC 3.1.26.3
   RNase III mRNA processing substrate ⇌ RNase III processing product mRNA + 2 a single-stranded RNA  (intracellular)
   Genes: MetaCyc_GH33_1509_MONOMER or MetaCyc_GH33_1086_MONOMER

341. MNXR38000_i, EC 2.7.7.56
   ribonucleoside diphosphate + an uncharged tRNA ⇌ a tRNA precursor with a short 3' extension + phosphate  (intracellular)
   Genes: MetaCyc_GH33_937_MONOMER

342. MNXR38002_i, EC 3.1.13.5
   a tRNA precursor with a short 3' extension ⇌ an uncharged tRNA + a nucleoside monophosphate  (intracellular)

343. MNXR37944_i, EC 3.1.13.1
   a tRNA precursor with a 5' extension and a long 3' trailer ⇌ a tRNA precursor with a 5' extension + a nucleoside monophosphate  (intracellular)
   Genes: MetaCyc_GH33_1923_MONOMER

344. MNXR37998_i, EC 3.1.13.1
   a tRNA precursor with a 5' extension and a long 3' trailer ⇌ a tRNA precursor with a 5' extension and a short 3' extension + a nucleoside monophosphate  (intracellular)
   Genes: MetaCyc_GH33_1076_MONOMER

345. MNXR24313_i, EC 3.1.26.12
   a polycistronic tRNA precursor ⇌ a tRNA precursor with a 5' extension and a short 3' extension + a polycistronic tRNA precursor  (intracellular)

346. MNXR24306_i, EC 3.1.26.12
   a polycistronic tRNA precursor ⇌ a polycistronic tRNA precursor + a tRNA precursor with a 5' extension and a long 3' trailer  (intracellular)

347. MNXR61655_i, EC 3.1.26.4
   H2O + a RNA-DNA hybrid ⇌ DNA + a nucleoside monophosphate  (intracellular)
   Genes: MetaCyc_GH33_2530_MONOMER or MetaCyc_GH33_1099_MONOMER or MetaCyc_GH33_1433_MONOMER

348. RXN0-7023
   RNase R degradation substrate RNA: + H2O ⇌ a nucleoside monophosphate + a diribonucleotide:  (intracellular)
   Genes: MetaCyc_GH33_1923_MONOMER

349. MNXR61646_i, EC 3.1.21.4, 3.1.21.5
   H2O + DNA ⇌ a double stranded DNA with 5'-terminal phosphate  (intracellular)
   Genes: MetaCyc_GH33_2318_MONOMER

350. MNXR36856_i, EC 3.1.21.3
   ATP + DNA ⇌ ADP + a double stranded DNA with 5'-terminal phosphate + phosphate  (intracellular)
   Genes: MetaCyc_GH33_2598_MONOMER

351. Deoxynucleoside triphosphate:DNA deoxynucleotidyltransferase, EC 2.7.7.31, 2.7.7.49, 2.7.7.7
   2'-deoxyribonucleoside triphosphate + DNA ⇌ diphosphate(3-) + DNA  (intracellular)
   Genes: MetaCyc_GH33_162_MONOMER or MetaCyc_GH33_377_MONOMER or MetaCyc_GH33_698_MONOMER or MetaCyc_GH33_1950_MONOMER or MetaCyc_GH33_2608_MONOMER or MetaCyc_GH33_2897_MONOMER or MetaCyc_GH33_2_MONOMER or MetaCyc_GH33_102_MONOMER or MetaCyc_GH33_1215_MONOMER or MetaCyc_GH33_1913_MONOMER or MetaCyc_GH33_2506_MONOMER or MetaCyc_GH33_2991_MONOMER or MetaCyc_GH33_458_MONOMER
   KEGG R00379

352. MNXR62071_i, EC 2.7.7.19
   ATP + messenger RNA ⇌ diphosphate(3-) + messenger RNA  (intracellular)
   Genes: MetaCyc_GH33_1557_MONOMER

353. diphosphate phosphohydrolase, EC 3.6.1.1
   H(+) + 2 phosphate ⇌ diphosphate(3-) + H2O  (intracellular)
   Genes: MetaCyc_GH33_841_MONOMER
   KEGG R00004

354. MNXR24017_i, EC 2.7.7.73
   diphosphate(3-) + a carboxy-adenylated-[ThiS sulfur-carrier protein] ⇌ a ThiS sulfur-carrier protein + ATP  (intracellular)

355. MNXR24802_i, EC 2.8.1.10
   2-iminoacetate + 1-deoxy-D-xylulose 5-phosphate(2-) + a thiocarboxy-adenylated-[ThiS-Protein] ⇌ a ThiS sulfur-carrier protein + 2 H2O + (R,Z)- 2-(2-carboxy-4-methylthiazol-5(2H)-ylidene)ethyl phosphate  (intracellular)

356. MNXR63945_i, EC 3.1.7.2
   H(+) + diphosphate(3-) + GTP ⇌ H(+) + guanosine 3'-diphosphate 5'-triphosphate + H2O  (intracellular)
   Genes: MetaCyc_GH33_963_MONOMER

357. MNXR20434_i, EC 2.7.7.42
   ATP + a glutamine synthase ⇌ diphosphate(3-) + adenylyl-glutamine synthase  (intracellular)
   Genes: MetaCyc_GH33_2430_MONOMER

358. GTP:GTP guanylyltransferase, EC 2.7.7.65
   2 diphosphate(3-) + c-di-GMP(2-) ⇌ 2 GTP  (intracellular)
   Genes: MetaCyc_GH33_1508_MONOMER or MetaCyc_GH33_1884_MONOMER or MetaCyc_GH33_2124_MONOMER or MetaCyc_GH33_2429_MONOMER
   KEGG R08057

359. MNXR20176_i, EC 6.3.4.15
   a biotinylated [BCCP monomer] + diphosphate(3-) + AMP ⇌ a [biotin-carboxyl-carrier protein monomer] + ATP + biotin  (intracellular)
   Genes: MetaCyc_GH33_1334_MONOMER

360. MNXR63715_i, EC 2.5.1.39
   4-hydroxybenzoate + all-trans-Heptaprenyl diphosphate ⇌ diphosphate(3-) + 3-heptaprenyl-4-hydroxybenzoate  (intracellular)
   Genes: MetaCyc_GH33_2287_MONOMER

361. MNXR56197_i, EC 2.5.1.39
   H(+) + diphosphate(3-) + 3-decaprenyl-4-hydroxybenzoate ⇌ 4-hydroxybenzoate + all-trans-decaprenyl diphosphate  (intracellular)
   Genes: MetaCyc_GH33_2287_MONOMER

362. MNXR21421_i, EC 2.5.1.39
   4-hydroxybenzoate + a polyisoprenyl diphosphate ⇌ diphosphate(3-) + a 4-hydroxy-3-polyprenylbenzoate  (intracellular)
   Genes: MetaCyc_GH33_2287_MONOMER

363. MNXR63935_i, EC 2.5.1.75
   Dimethylallyl diphosphate + polynucleotide ⇌ diphosphate(3-) + a tRNA containing N6-dimethylallyladenosine  (intracellular)
   Genes: MetaCyc_GH33_1974_MONOMER

364. MNXR63196_i, EC 6.3.4.19
   2 H(+) + diphosphate(3-) + AMP + a [tRNAIle2]-2-lysidine34 ⇌ a [tRNAIle2]-cytidine34 + ATP + L-lysinium(1+)  (intracellular)
   Genes: MetaCyc_GH33_635_MONOMER

365. MNXR62383_i, EC 2.5.1.-
   Geranylgeranyl diphosphate + 3 Isopentenyl diphosphate ⇌ 3 diphosphate(3-) + all-trans-Heptaprenyl diphosphate  (intracellular)
   Genes: MetaCyc_GH33_2000_MONOMER

366. MNXR37816_i, EC 2.1.1.131
   H(+) + S-adenosyl-L-methionine + cobalt-precorrin-3 ⇌ S-adenosyl-L-homocysteine + cobalt-precorrin-4  (intracellular)
   Genes: MetaCyc_GH33_1272_MONOMER

367. MNXR37817_i, EC 2.1.1.133
   S-adenosyl-L-homocysteine + cobalt-precorrin-5A ⇌ S-adenosyl-L-methionine + cobalt-precorrin-4  (intracellular)
   Genes: MetaCyc_GH33_1270_MONOMER

368. MNXR49698_i, EC 2.1.1.-
   S-adenosyl-L-homocysteine + a methylated methyl acceptor ⇌ S-adenosyl-L-methionine + a demethylated methyl acceptor  (intracellular)

369. MNXR1632_i, EC 2.1.1.64
   H(+) + S-adenosyl-L-homocysteine + ubiquinol-8 ⇌ S-adenosyl-L-methionine + 3-demethylubiquinol-8  (intracellular)

370. MNXR49860_i, EC 2.8.1.-
   H(+) + S-adenosyl-L-homocysteine + 5'-deoxyadenosine + L-methionine zwitterion + an unsulfurated sulfur acceptor + 2-methylthio-N-6-isopentyl adenosine-37 tRNA ⇌ 2 S-adenosyl-L-methionine + N-6-isopentyl adenosine-37 tRNA + S-sulfanyl-[acceptor]  (intracellular)
   Genes: MetaCyc_GH33_1977_MONOMER

371. MNXR49618_i
   an L-cysteine desulfurase + S-sulfanyl-[acceptor] ⇌ an [L-cysteine desulfurase]-S-sulfanyl-L-cysteine + a sulfur acceptor  (intracellular)
   Genes: MetaCyc_GH33_924_MONOMER or MetaCyc_GH33_1390_MONOMER or MetaCyc_GH33_1737_MONOMER

372. MNXR24160_i, EC 2.8.1.7
   L-cysteine zwitterion + an L-cysteine desulfurase ⇌ L-alanine zwitterion + an [L-cysteine desulfurase]-S-sulfanyl-L-cysteine  (intracellular)
   Genes: MetaCyc_GH33_924_MONOMER or MetaCyc_GH33_1390_MONOMER or MetaCyc_GH33_1737_MONOMER

373. MNXR22265_i
   AMP + an L-cysteine desulfurase + a thiocarboxy-adenylated-[ThiS-Protein] ⇌ an [L-cysteine desulfurase]-S-sulfanyl-L-cysteine + a carboxy-adenylated-[ThiS sulfur-carrier protein]  (intracellular)

374. MNXR24016_i
   a ThiI sulfur-carrier protein + AMP + a thiocarboxy-adenylated-[ThiS-Protein] ⇌ a [ThiI sulfur-carrier protein]-S-sulfanylcysteine + a carboxy-adenylated-[ThiS sulfur-carrier protein]  (intracellular)

375. MNXR49832_i, EC 2.8.1.7
   L-cysteine zwitterion + a [ThiI sulfur-carrier protein]-L-cysteine ⇌ a [ThiI sulfur-carrier protein]-S-sulfanylcysteine + L-alanine zwitterion  (intracellular)
   Genes: MetaCyc_GH33_924_MONOMER or MetaCyc_GH33_1390_MONOMER or MetaCyc_GH33_1737_MONOMER

376. MNXR62633_i, EC 2.8.1.7
   H(+) + L-cysteine zwitterion + a sulfur acceptor ⇌ L-alanine zwitterion + S-sulfanyl-[acceptor]  (intracellular)
   Genes: MetaCyc_GH33_924_MONOMER or MetaCyc_GH33_1390_MONOMER or MetaCyc_GH33_1737_MONOMER

377. MNXR24120_i, EC 2.4.99.17
   2 H(+) + an epoxyqueuosine34 in tRNA + adenine + L-methionine zwitterion ⇌ a 7-aminomethyl-7-deazaguanosine34 in tRNA + S-adenosyl-L-methionine  (intracellular)
   Genes: MetaCyc_GH33_1941_MONOMER

378. MNXR63854_i, EC 2.4.2.29
   7-ammoniomethyl-7-deazaguanine + a guanine34 in tRNA ⇌ a 7-aminomethyl-7-deazaguanosine34 in tRNA + guanine  (intracellular)
   Genes: MetaCyc_GH33_954_MONOMER

379. MNXR24172_i, EC 3.2.2.1
   H2O + guanosine ⇌ aldehydo-D-ribose + guanine  (intracellular)

380. MNXR24255_i
   beta-D-ribose ⇌ aldehydo-D-ribose  (intracellular)

381. MNXR5507_i, EC 3.2.2.-
   H2O + cytidine ⇌ aldehydo-D-ribose + cytosine  (intracellular)

382. MNXR6175_i, EC 3.2.2.3
   H2O + uridine ⇌ uracil + aldehydo-D-ribose  (intracellular)
   Genes: MetaCyc_GH33_421_MONOMER

383. MNXR20082_i, EC 3.2.2.7
   H2O + adenosine ⇌ adenine + aldehydo-D-ribose  (intracellular)
   Genes: MetaCyc_GH33_421_MONOMER

384. MNXR62118_i, EC 2.7.1.15
   H(+) + ADP + D-ribose 5-phosphate ⇌ aldehydo-D-ribose + ATP  (intracellular)
   Genes: MetaCyc_GH33_2419_MONOMER or MetaCyc_GH33_2772_MONOMER

385. MNXR21667_i, EC 2.4.2.1
   5'-chloro-5'-deoxyadenosine + phosphate ⇌ 5-chloro-5-deoxyribose 1-phosphate + adenine  (intracellular)
   Genes: MetaCyc_GH33_1489_MONOMER

386. MNXR21687_i, EC 2.4.2.1
   5'-deoxy-5'-fluoroadenosine + phosphate ⇌ 5-fluoro-5-deoxy-D-ribose-1-phosphate + adenine  (intracellular)
   Genes: MetaCyc_GH33_1489_MONOMER

387. MNXR21688_i, EC 5.3.1.-
   5-fluoro-5-deoxy-D-ribose-1-phosphate ⇌ 5-fluoro-5-deoxy-d-ribulose-1-phosphate  (intracellular)
   Genes: MetaCyc_GH33_1917_MONOMER

388. MNXR21689_i
   fluoroacetaldehyde + glycerone phosphate ⇌ 5-fluoro-5-deoxy-d-ribulose-1-phosphate  (intracellular)

389. MNXR62085_i, EC 2.4.2.29
   H(+) + queuine + a guanine34 in tRNA ⇌ guanine + queuosine at position 34 of a tRNA  (intracellular)
   Genes: MetaCyc_GH33_954_MONOMER

390. MNXR49556_i
   an epoxyqueuosine34 in tRNA ⇌ queuosine at position 34 of a tRNA  (intracellular)

391. MNXR61744_i, EC 3.4.11.18
   H2O + a protein with N-terminal methionine ⇌ L-methionine zwitterion + a peptide  (intracellular)
   Genes: MetaCyc_GH33_2182_MONOMER

392. O-acetyl-L-homoserine:methanethiol 3-amino-3-carboxypropyltransferase, EC 2.5.1.49, 4.2.99.10
   H(+) + acetate + L-methionine zwitterion ⇌ methanethiol + O-acetyl-L-homoserine zwitterion  (intracellular)
   Genes: MetaCyc_GH33_1423_MONOMER
   KEGG R00651

393. MNXR2930_i, EC 2.1.1.10
   H(+) + 2 L-methionine zwitterion ⇌ S-methyl-L-methionine zwitterion + homocysteine zwitterion  (intracellular)
   Genes: MetaCyc_GH33_260_MONOMER or MetaCyc_GH33_670_MONOMER

394. MNXR61742_i, EC 3.4.11.15, 3.4.11.20, 3.4.11.21, 3.4.11.3, 3.4.11.6, 3.4.18.1, 3.4.21.-, 3.4.21.1, 3.4.21.10, 3.4.21.100, 3.4.21.102, 3.4.21.103, 3.4.21.106, 3.4.21.107, 3.4.21.108, 3.4.21.109, 3.4.21.112, 3.4.21.117, 3.4.21.118, 3.4.21.12, 3.4.21.19, 3.4.21.2, 3.4.21.20, 3.4.21.25, 3.4.21.26, 3.4.21.3, 3.4.21.34, 3.4.21.35, 3.4.21.36, 3.4.21.37, 3.4.21.39, 3.4.21.4, 3.4.21.48, 3.4.21.49, 3.4.21.50, 3.4.21.53, 3.4.21.57, 3.4.21.59, 3.4.21.61, 3.4.21.62, 3.4.21.63, 3.4.21.64, 3.4.21.65, 3.4.21.66, 3.4.21.67, 3.4.21.70, 3.4.21.71, 3.4.21.76, 3.4.21.78, 3.4.21.79, 3.4.21.80, 3.4.21.81, 3.4.21.82, 3.4.21.90, 3.4.21.91, 3.4.21.92, 3.4.21.93, 3.4.21.94, 3.4.21.96, 3.4.21.97, 3.4.21.99, 3.4.22.1, 3.4.22.10, 3.4.22.15, 3.4.22.16, 3.4.22.2, 3.4.22.25, 3.4.22.27, 3.4.22.3, 3.4.22.30, 3.4.22.31, 3.4.22.32, 3.4.22.33, 3.4.22.34, 3.4.22.35, 3.4.22.37, 3.4.22.38, 3.4.22.39, 3.4.22.41, 3.4.22.42, 3.4.22.43, 3.4.22.44, 3.4.22.46, 3.4.22.47, 3.4.22.48, 3.4.22.50, 3.4.22.51, 3.4.22.52, 3.4.22.6, 3.4.22.67, 3.4.22.7, 3.4.22.8, 3.4.23.1, 3.4.23.12, 3.4.23.16, 3.4.23.18, 3.4.23.19, 3.4.23.2, 3.4.23.20, 3.4.23.21, 3.4.23.22, 3.4.23.23, 3.4.23.24, 3.4.23.25, 3.4.23.26, 3.4.23.28, 3.4.23.29, 3.4.23.3, 3.4.23.30, 3.4.23.31, 3.4.23.32, 3.4.23.34, 3.4.23.40, 3.4.23.41, 3.4.23.42, 3.4.23.44, 3.4.23.47, 3.4.23.49, 3.4.23.5, 3.4.24.1, 3.4.24.11, 3.4.24.12, 3.4.24.15, 3.4.24.17, 3.4.24.18, 3.4.24.20, 3.4.24.21, 3.4.24.22, 3.4.24.23, 3.4.24.24, 3.4.24.25, 3.4.24.26, 3.4.24.27, 3.4.24.28, 3.4.24.29, 3.4.24.30, 3.4.24.31, 3.4.24.33, 3.4.24.34, 3.4.24.35, 3.4.24.36, 3.4.24.37, 3.4.24.38, 3.4.24.39, 3.4.24.40, 3.4.24.41, 3.4.24.42, 3.4.24.43, 3.4.24.44, 3.4.24.45, 3.4.24.46, 3.4.24.47, 3.4.24.48, 3.4.24.49, 3.4.24.50, 3.4.24.51, 3.4.24.52, 3.4.24.53, 3.4.24.54, 3.4.24.6, 3.4.24.60, 3.4.24.61, 3.4.24.62, 3.4.24.63, 3.4.24.65, 3.4.24.66, 3.4.24.67, 3.4.24.69, 3.4.24.72, 3.4.24.73, 3.4.24.74, 3.4.24.78, 3.4.24.81, 3.4.24.83, 3.4.24.85, 3.4.25.1, 5.3.4.1
   protein polypeptide chain ⇌ a peptide  (intracellular)
   Genes: MetaCyc_GH33_1707_MONOMER or MetaCyc_GH33_950_MONOMER or MetaCyc_GH33_951_MONOMER or MetaCyc_GH33_977_MONOMER or MetaCyc_GH33_952_MONOMER or MetaCyc_GH33_1531_MONOMER

395. MNXR61806_i, EC 3.4.24.32, 3.5.1.28
   H2O + peptidoglycan ⇌ N-acetylmuramate + a peptide  (intracellular)
   Genes: MetaCyc_GH33_1514_MONOMER or MetaCyc_GH33_2950_MONOMER

396. MNXR61739_i, EC 3.4.11.1, 3.4.11.14, 3.4.11.16, 3.4.11.9, 3.4.16.5, 3.4.17.1, 3.4.17.18, 3.4.17.19
   H2O + a peptide ⇌ an L-amino acid + a peptide  (intracellular)
   Genes: MetaCyc_GH33_2531_MONOMER

397. MNXR61741_i, EC 3.4.11.-, 3.4.11.13, 3.4.11.22, 3.4.11.23
   H2O + protein polypeptide chain ⇌ an L-amino acid + a peptide  (intracellular)
   Genes: MetaCyc_GH33_2531_MONOMER

398. MNXR61746_i, EC 3.4.11.4
   H2O + tripeptide ⇌ an L-amino acid + dipeptide  (intracellular)
   Genes: MetaCyc_GH33_34_MONOMER

399. MNXR61809_i, EC 3.4.24.57
   H2O + a O-sialoglycoprotein ⇌ a peptide  (intracellular)
   Genes: MetaCyc_GH33_1300_MONOMER

400. MNXR61783_i, EC 3.4.21.83, 3.4.24.16, 3.4.24.70
   oligopeptide ⇌ a peptide  (intracellular)
   Genes: MetaCyc_GH33_765_MONOMER

401. MNXR61801_i, EC 3.4.23.43
   a cleaved type IV prepillin + a peptide ⇌ a type IV prepillin  (intracellular)
   Genes: MetaCyc_GH33_1169_MONOMER

402. MNXR61786_i, EC 3.4.21.89
   H2O + a peptide with a leader sequence ⇌ a leader sequence + a peptide  (intracellular)
   Genes: MetaCyc_GH33_1097_MONOMER

403. hydrogen:2-(2,3-dihydropentaprenyloxy)phenazine oxidoreductase, EC 1.12.2.-, 1.12.98.3
   methanophenazine + H2 ⇌ dihydromethanophenazine  (intracellular)
   Genes: MetaCyc_GH33_915_MONOMER or MetaCyc_GH33_920_MONOMER
   KEGG R09095

404. Reduced ferredoxin:dinitrogen oxidoreductase (ATP-hydrolysing), EC 1.18.6.1
   H2 ⇌ 2 H(+) + 2 e(-)  (intracellular)
   Genes: MetaCyc_GH33_915_MONOMER or MetaCyc_GH33_920_MONOMER
   KEGG R00067

405. Formyl-L-methionyl peptide amidohydrolase, EC 3.5.1.88
   H2O + formyl-L-methionyl peptide ⇌ H(+) + formate + methionyl peptide  (intracellular)
   Genes: MetaCyc_GH33_1017_MONOMER
   KEGG R05635

406. glycinamide ribonucleotide transformylase, EC 2.1.2.-
   H(+) + N(2)-formyl-N(1)-(5-phospho-D-ribosyl)glycinamide(2-) + ADP + phosphate ⇌ ATP + formate + N(1)-(5-phospho-D-ribosyl)glycinamide(1-)  (intracellular)
   KEGG R06974

407. MNXR37029_i, EC 3.5.1.9
   H2O + N-formylkynurenine ⇌ 3 H(+) + L-kynurenine zwitterion + formate  (intracellular)
   Genes: MetaCyc_GH33_333_MONOMER

408. GTP 7,8-8,9-dihydrolase, EC 3.5.4.16
   H2O + GTP ⇌ H(+) + formate + 7,8-dihydroneopterin 3'-triphosphate(4-)  (intracellular)
   Genes: MetaCyc_GH33_1194_MONOMER
   KEGG R00424

409. MNXR37108_i, EC 6.3.2.17
   a tetrahydrofolate-glutamate + ATP + L-glutamate ⇌ a tetrahydrofolate-glutamate + ADP + phosphate  (intracellular)
   Genes: MetaCyc_GH33_1536_MONOMER

410. MNXR444_i, EC 4.2.1.3
   H2O + cis-aconitate(3-) ⇌ D-threo-isocitrate(3-)  (intracellular)
   Genes: MetaCyc_GH33_327_MONOMER

411. RXN-14047
   citrate ⇌ D-threo-isocitrate(3-)  (intracellular)
   Genes: MetaCyc_GH33_327_MONOMER

412. reduced-riboflavin:NADP+ oxidoreductase, EC 1.5.1.30, 1.5.1.41
   2 H(+) + riboflavin + NADPH ⇌ H(+) + reduced riboflavin + NADP(+)  (intracellular)
   Genes: MetaCyc_GH33_1807_MONOMER
   KEGG R05707

413. RXN-14014
   (4S)-4-hydroxy-2,3,4,5-tetrahydro-(2S)-dipicolinate + NADPH + H(+) ⇌ (S)-2,3,4,5-tetrahydrodipicolinate(2-) + NADP(+) + H2O  (intracellular)
   Genes: MetaCyc_GH33_757_MONOMER or MetaCyc_GH33_1754_MONOMER

414. MNXR63856_i
   sn-glycerol 1-phosphate(2-) + a diacylglycerol prolipoprotein ⇌ a prolipoprotein + sn-glycerol 3-phosphate(2-)  (intracellular)
   Genes: MetaCyc_GH33_1717_MONOMER

415. MNXR61799_i, EC 3.4.23.36
   a prolipoprotein + H2O ⇌ a cleaved lipoprotein signal peptide + lipoprotein  (intracellular)
   Genes: MetaCyc_GH33_2852_MONOMER

416. O3-acetyl-L-serine:thiosulfate 2-amino-2-carboxyethyltransferase (reducing, L-cysteine-forming), EC 2.5.1.47, 2.5.1.49, 4.2.99.8
   H(+) + thioredoxin + trioxidosulfanidosulfate(1-) + O-acetyl-L-serine zwitterion ⇌ thioredoxin disulfide + acetate + L-cysteine zwitterion + HSO(3)(-)  (intracellular)
   Genes: Mahau_0407 or Mahau_1386
   KEGG R04859

417. MNXR36842_i, EC 3.1.1.72
   H2O + acetylxylan ⇌ acetate + xylan  (intracellular)
   Genes: MetaCyc_GH33_708_MONOMER or MetaCyc_GH33_1574_MONOMER

418. O3-Acetyl-L-serine acetate-lyase (adding hydrogen sulfide), EC 2.5.1.47
   2 H(+) + acetate + L-selenocysteine zwitterion ⇌ H(+) + O-acetyl-L-serine zwitterion + hydrogen selenide  (intracellular)
   Genes: MetaCyc_GH33_415_MONOMER
   KEGG R03601

419. MNXR61934_i, EC 3.1.1.6
   H2O + 13-[O(2')-β-D-glucopyranosyl-β-D-glucopyranosyloxy]docosanoate O(6'')-acetate ⇌ H(+) + acetate + 13-[O(2')-β-D-glucopyranosyl-β-D-glucopyranosyloxy]docosanoate  (intracellular)
   Genes: MetaCyc_GH33_1980_MONOMER

420. RXN-13889
   a sophorosyloxyfatty acid 6',6''-diacetate: + H2O ⇌ a sophorosyloxyfatty acid O(6'')-acetate: + acetate + H(+)  (intracellular)
   Genes: MetaCyc_GH33_1980_MONOMER

421. MNXR61935_i, EC 3.1.1.6
   H2O + 13-sophorosyloxydocosanoate 6',6''-diacetate ⇌ H(+) + acetate + 13-[O(2')-β-D-glucopyranosyl-β-D-glucopyranosyloxy]docosanoate O(6'')-acetate  (intracellular)

422. RXN-13890
   a sophorosyloxyfatty acid O(6'')-acetate: + H2O ⇌ a sophorosyloxyfatty acid: + acetate + H(+)  (intracellular)
   Genes: MetaCyc_GH33_1980_MONOMER

423. MNXR21031_i
   (5-hydroxyindol-3-yl)acetaldehyde + L-cysteine zwitterion ⇌ 5-hydroxyindole thiazolidine carboxylate + H2O  (intracellular)

424. 2'-Deoxyribonucleoside diphosphate:oxidized-thioredoxin 2'-oxidoreductase, EC 1.17.4.1
   thioredoxin + ribonucleoside diphosphate ⇌ thioredoxin disulfide + H2O + 2'-deoxyribonucleoside diphosphate  (intracellular)
   Genes: MetaCyc_GH33_988_MONOMER
   KEGG R04294

425. MNXR61965_i, EC 5.3.1.12
   keto-D-fructuronate ⇌ D-glucuronate  (intracellular)

426. MNXR57496_i, EC 1.11.1.11
   H(+) + ascorbate + L-dehydroascorbate ⇌ 2 Ascorbate radical  (intracellular)

427. MNXR56782_i, EC 1.11.1.11
   2 H2O + 2 Ascorbate radical ⇌ 2 H(+) + 2 ascorbate + hydrogen peroxide  (intracellular)

428. MNXR22154_i, EC 1.11.1.11
   H(+) + 2 ascorbate + hydrogen peroxide ⇌ ascorbate + 2 H2O + L-dehydroascorbate  (intracellular)

429. MNXR22392_i
   H(+) + H2O + L-dehydroascorbate ⇌ dehydroascorbate (bicyclic form)  (intracellular)

430. MNXR22397_i
   3 H(+) + cyclic-2,3-O-oxalyl-L-threonate ⇌ dehydroascorbate (bicyclic form)  (intracellular)

431. MNXR22391_i
   H(+) + 2,3-diketogulonate ⇌ dehydroascorbate (bicyclic form)  (intracellular)

432. MNXR22393_i
   3 H(+) + L-threonate + oxalate(2-) ⇌ hydrogen peroxide + dehydroascorbate (bicyclic form)  (intracellular)

433. MNXR14429_i, EC 3.1.3.2, 3.6.1.29, 3.6.1.5
   H(+) + 2 H(+) + UMP(2-) + 2 phosphate ⇌ UTP (3-) + 2 H2O  (intracellular)

434. citrate hydroxymutase, EC 4.2.1.3
   isocitrate(3-) ⇌ citrate  (intracellular)
   Genes: Mahau_0319
   KEGG R01324

435. 3-isopropylmalate dehydratase, EC 4.2.1.33
   (2S)-2-isopropylmalate(2-) ⇌ (2R,3S)-3-isopropylmalate(2-)  (intracellular)
   Genes: Mahau_2777 or Mahau_2776 or MetaCyc_GH33_2832_MONOMER or MetaCyc_GH33_2833_MONOMER
   KEGG R10170

436. RXN-14006
   S-methyl-5-thio-D-ribulose 1-phosphate(2-) ⇌ 1-methylthio-xylulose 5-phosphate: C6H11O7PS  (intracellular)

437. MNXR49579_i, EC 3.2.1.-
   H2O + xyloglucan ⇌ a xyloglucan cellotetraose  (intracellular)

438. 4-hydroxy-3-methoxycinnamoyl-sugar hydrolase, EC 3.1.1.73
   2 H(+) + Polysaccharide + ferulate ⇌ feruloyl-polysaccharide + H2O  (intracellular)
   Genes: MetaCyc_GH33_482_MONOMER
   KEGG R07292

439. MNXR36908_i, EC 3.2.1.176, 3.2.1.91
   H2O + cellodextrin ⇌ beta-cellobiose  (intracellular)
   Genes: MetaCyc_GH33_1146_MONOMER

440. MNXR62577_i, EC 3.2.1.-, 3.2.1.91
   H2O + maltotetraose ⇌ 2 beta-cellobiose  (intracellular)
   Genes: MetaCyc_GH33_1146_MONOMER or MetaCyc_GH33_1152_MONOMER

441. MNXR37050_i, EC 2.4.1.20
   beta-D-glucose + alpha-D-glucose 1-phosphate(2-) ⇌ beta-cellobiose + phosphate  (intracellular)
   Genes: MetaCyc_GH33_149_MONOMER or MetaCyc_GH33_1144_MONOMER

442. MNXR37051_i, EC 2.4.1.49
   cellodextrin + phosphate ⇌ a 1,4-β-D-glucan + alpha-D-glucose 1-phosphate(2-)  (intracellular)
   Genes: MetaCyc_GH33_1423_MONOMER

443. MNXR37629_i, EC 2.4.1.1
   a long-linear glucan + phosphate ⇌ a long-linear glucan + alpha-D-glucose 1-phosphate(2-)  (intracellular)
   Genes: MetaCyc_GH33_2032_MONOMER

444. MNXR22480_i, EC 3.2.1.1
   H2O + a long-linear glucan ⇌ a short glucan  (intracellular)
   Genes: MetaCyc_GH33_1822_MONOMER or MetaCyc_GH33_2031_MONOMER

445. MNXR37145_i, EC 2.4.1.1
   alpha-maltotetraose + alpha-D-glucose 1-phosphate(2-) ⇌ glycogen + phosphate  (intracellular)
   Genes: MetaCyc_GH33_2032_MONOMER

446. MNXR61973_i, EC 2.4.1.1
   limit dextrin + alpha-D-glucose 1-phosphate(2-) ⇌ glycogen + phosphate  (intracellular)
   Genes: MetaCyc_GH33_2032_MONOMER

447. MNXR22897_i, EC 2.4.1.18
   glycogen ⇌ a glucosylated glycogenin  (intracellular)
   Genes: MetaCyc_GH33_2028_MONOMER

448. MNXR61970_i, EC 2.4.1.18
   alpha-D-glucose ⇌ glycogen  (intracellular)
   Genes: MetaCyc_GH33_2028_MONOMER

449. MNXR63227_i, EC 3.2.1.68
   H2O + glycogen ⇌ linear maltodextrin  (intracellular)

450. 1,4-alpha-D-Glucan:orthophosphate alpha-D-glucosyltransferase, EC 2.4.1.1
   linear maltodextrin + phosphate ⇌ linear maltodextrin + alpha-D-glucose 1-phosphate(2-)  (intracellular)
   Genes: MetaCyc_GH33_2032_MONOMER
   KEGG R01821, R06050

451. MNXR61837_i, EC 5.4.99.15
   linear maltodextrin ⇌ a maltooligosyl-trehalose  (intracellular)

452. MNXR61690_i, EC 3.2.1.141
   alpha,alpha-trehalose + linear maltodextrin ⇌ a maltooligosyl-trehalose  (intracellular)
   Genes: MetaCyc_GH33_1822_MONOMER or MetaCyc_GH33_2031_MONOMER

453. MNXR62565_i, EC 3.2.1.-
   starch + H2O ⇌ D-glucopyranose + linear maltodextrin + beta-maltose  (intracellular)
   Genes: MetaCyc_GH33_1822_MONOMER or MetaCyc_GH33_2031_MONOMER

454. MNXR39720_i, EC 3.2.1.20
   H2O + alpha-maltotriose ⇌ beta-maltose + alpha-D-glucose  (intracellular)
   Genes: MetaCyc_GH33_2031_MONOMER

455. MNXR39730_i, EC 2.4.1.25
   beta-D-glucose + alpha-maltotetraose ⇌ alpha-maltotriose + beta-maltose  (intracellular)

456. MNXR61672_i, EC 3.2.1.1
   starch + H2O ⇌ glucose + beta-maltose  (intracellular)
   Genes: MetaCyc_GH33_1822_MONOMER or MetaCyc_GH33_2031_MONOMER

457. MNXR39737_i, EC 2.4.1.1
   alpha-maltotriose + alpha-D-glucose 1-phosphate(2-) ⇌ alpha-maltotetraose + phosphate  (intracellular)
   Genes: MetaCyc_GH33_2032_MONOMER

458. MNXR63884_i, EC 3.2.1.33
   H2O + limit dextrin ⇌ alpha-maltotetraose + a debranched limit dextrin  (intracellular)

459. MNXR37839_i, EC 2.4.1.1
   alpha-D-glucose 1-phosphate(2-) ⇌ a debranched limit dextrin + phosphate  (intracellular)
   Genes: MetaCyc_GH33_2032_MONOMER

460. MNXR23576_i, EC 3.2.1.3
   H2O + a debranched limit dextrin ⇌ beta-D-glucose  (intracellular)
   Genes: MetaCyc_GH33_1316_MONOMER

461. 3-Ketolactose galactohydrolase, EC 3.2.1.23
   H2O + 3'-ketolactose ⇌ beta-D-glucose + 3-keto-beta-D-galactose  (intracellular)
   Genes: MetaCyc_GH33_1329_MONOMER or MetaCyc_GH33_1365_MONOMER or MetaCyc_GH33_2111_MONOMER
   KEGG R04783, R06144

462. MNXR61892_i, EC 3.2.1.108, 3.2.1.23
   H2O + alpha-lactose ⇌ beta-D-glucose + beta-D-galactose  (intracellular)
   Genes: MetaCyc_GH33_1329_MONOMER or MetaCyc_GH33_1365_MONOMER or MetaCyc_GH33_2111_MONOMER

463. MNXR20123_i, EC 3.2.1.22
   H2O + beta-melibiose ⇌ beta-D-glucose + alpha-D-galactose  (intracellular)
   Genes: MetaCyc_GH33_1110_MONOMER or MetaCyc_GH33_1990_MONOMER or MetaCyc_GH33_2372_MONOMER or MetaCyc_GH33_2739_MONOMER or MetaCyc_GH33_2766_MONOMER or MetaCyc_GH33_3027_MONOMER

464. MNXR19760_i, EC 3.2.1.3
   H2O + glycogen ⇌ beta-D-glucose + glycogen  (intracellular)
   Genes: MetaCyc_GH33_1316_MONOMER

465. MNXR19762_i, EC 3.2.1.33
   beta-D-glucose + a debranched limit dextrin ⇌ a limit dextrin with short branches + H2O  (intracellular)

466. MNXR63669_i, EC 2.4.1.25
   limit dextrin ⇌ a limit dextrin with short branches  (intracellular)
   Genes: MetaCyc_GH33_2031_MONOMER

467. MNXR21524_i, EC 3.2.1.22
   stachyose + H2O ⇌ alpha-D-galactose + raffinose  (intracellular)
   Genes: MetaCyc_GH33_1110_MONOMER or MetaCyc_GH33_1990_MONOMER or MetaCyc_GH33_2372_MONOMER or MetaCyc_GH33_2739_MONOMER or MetaCyc_GH33_2766_MONOMER or MetaCyc_GH33_3027_MONOMER